GENE ASSOCIATION: llmg 0539PROTEIN CLASS: 1.3.1.10PROTEIN ASSOCIATION: FabI in an organism or community that the file does not name
Subsystem of (lab-llac1363)-(Lactococcus_lactis_MG1363).seqplus (SystemsBioinformatics/cbmpy-metadraft), a genome-scale metabolic model of an organism or community that the file does not name. It holds 8 reactions and 1 gene.

reaction | equation | compartment | EC | gene rule | PMID
Decanoyl acyl carrier proteinmalonyl CoA C acyltransferase | H + trans Dec 2 enoyl acyl carrier protein + Nicotinamide adenine dinucleotide reduced => Nicotinamide adenine dinucleotide + Decanoyl acyl carrier protein | cytosol | - | LLMG_RS02820 | -
Tetradecanoyl acyl carrier proteinmalonyl CoA C acyltransferase | trans Tetradec 2 enoyl acyl carrier protein + H + Nicotinamide adenine dinucleotide reduced => Tetradecanoyl acyl carrier protein + Nicotinamide adenine dinucleotide | cytosol | - | LLMG_RS02820 | -
Octanoyl acyl carrier proteinmalonyl CoA C acyltransferase | H + trans Oct 2 enoyl acp + Nicotinamide adenine dinucleotide reduced => Nicotinamide adenine dinucleotide + Octanoyl acyl carrier protein | cytosol | - | LLMG_RS02820 | -
Dodecanoyl acyl carrier protein malonyl CoA C acyltransferase | trans Dodec 2 enoyl acyl carrier protein + H + Nicotinamide adenine dinucleotide reduced => Dodecanoyl acyl carrier protein + Nicotinamide adenine dinucleotide | cytosol | - | LLMG_RS02820 | -
Octadecanoyl acyl carrier proteinmalonyl CoA C acyltransferase | H + Nicotinamide adenine dinucleotide reduced + trans Octadec 2 enoyl acyl carrier protein => Octadecanoyl acyl carrier protein + Nicotinamide adenine dinucleotide | cytosol | - | LLMG_RS02820 | -
Butyryl acyl carrier proteinmalonyl CoA C acyltransferase | H + Nicotinamide adenine dinucleotide reduced + But 2 enoyl acyl carrier protein => Butyryl acyl carrier protein + Nicotinamide adenine dinucleotide | cytosol | - | LLMG_RS02820 | -
Hexadecanoyl acyl carrier proteinmalonyl CoA C acyltransferase | H + Nicotinamide adenine dinucleotide reduced + trans Hexadec 2 enoyl acyl carrier protein => Hexadecanoyl acyl carrier protein + Nicotinamide adenine dinucleotide | cytosol | - | LLMG_RS02820 | -
Hexanoyl acyl carrier proteinmalonyl CoA C acyltransferase | trans Hex 2 enoyl acp + H + Nicotinamide adenine dinucleotide reduced => Hexanoyl acyl carrier protein + Nicotinamide adenine dinucleotide | cytosol | - | LLMG_RS02820 | -